Path2Models BMID000000140304: Nitrotoluene degradation
Organism: Granulibacter bethesdensis (strain ATCC BAA-1260 / CGDNIH1)
3 reactions and 1 gene.
The model assigns no subsystems; reactions are grouped by the KEGG pathway of their KEGG reaction, so a group may be only a fragment of its pathway. Arrows are two-way because the pipeline did not curate directions.

reaction | equation | compartment | EC | gene rule | PMID
MNXR17785_i: R08042 | H2O + 2-hydroxylamino-4,6-dinitrotoluene + 2 NAD(+) <=> 2 H(+) + 2 NADH(2-) + 2,4,6-trinitrotoluene | intracellular | 1.-.-.- | GbCGDNIH1_2129 | -
MNXR17762_i: R08017 | 2 H(+) + 2 NADH(2-) + 2,4,6-trinitrotoluene <=> 4-hydroxylamino-2,6-dinitrotoluene + H2O + 2 NAD(+) | intracellular | 1.-.-.- | GbCGDNIH1_2129 | -
MNXR8970_i: R08014 | 2 H(+) + 2,4,6-trinitrotoluene + 2 NADPH <=> 4-hydroxylamino-2,6-dinitrotoluene + H2O + 2 NADP(+) | intracellular | 1.-.-.-, 1.7.1.- | GbCGDNIH1_2129 | -